AGORA2 Escherichia coli KTE201: Purine catabolism
Organism: Escherichia coli KTE201
17 reactions and 29 genes.

- 5-amino-1-(5-phospho-D-ribosyl)imidazole-4-carboxylate + proton -> 5-amino-1-(5-phospho-D-ribosyl)imidazole + Carbon dioxide in the cytosol. 5aizc decarboxylase (EC 4.1.1.21), encoded by (A15C_RS10735 and A15C_RS10740) or A15C_RS10740 or A15C_RS10735.
- 5-Hydroxyisourate + Water <-> 5-Hydroxy-2-oxo-4-ureido-2,5-dihydro-1H-imidazole-5-carboxylate + proton in the cytosol. 5-Hydroxyisourate amidohydrolase, encoded by WP_000126520.1 or A15C_RS07995.
- Adenosine + Water + proton -> Inosine + Ammonium in the cytosol. Adenosine Deaminase (EC 3.5.4.4), encoded by A15C_RS04940 or WP_000567511.1.
- Inosine + hydrogenphosphate <-> Hypoxanthine + alpha-D-Ribose 1-phosphate in the cytosol. Purine-Nucleoside Phosphorylase (Inosine) (EC 2.4.2.1, 2.4.2.15), encoded by A15C_RS21275 or A15C_RS00810 or (WP_000224879.1 or WP_000283878.1).
- Deoxyinosine + hydrogenphosphate <-> 2-Deoxy-D-ribose 1-phosphate + Hypoxanthine in the cytosol. Purine-Nucleoside Phosphorylase (Deoxyinosine) (EC 2.4.2.1, 2.4.2.4), encoded by A15C_RS21275 or A15C_RS00810 or (WP_000283878.1 or WP_000224879.1).
- 2-deoxyadenosine + hydrogenphosphate <-> 2-Deoxy-D-ribose 1-phosphate + Adenine in the cytosol. Purine-Nucleoside Phosphorylase (Deoxyadenosine) (EC 2.4.2.1), encoded by A15C_RS21275 or A15C_RS00810 or (WP_000224879.1 or WP_000283878.1).
- Deoxyguanosine + hydrogenphosphate <-> 2-Deoxy-D-ribose 1-phosphate + Guanine in the cytosol. Purine-Nucleoside Phosphorylase (Deoxyguanosine) (EC 2.4.2.1, 2.4.2.4), encoded by A15C_RS21275 or A15C_RS00810 or (WP_000283878.1 or WP_000224879.1).
- Guanine + Water + proton -> Ammonium + Xanthine in the cytosol. Guanine Deaminase (EC 3.5.4.3), encoded by (WP_000012245.1 or A15C_RS18765) or (WP_000567511.1 or A15C_RS04940).
- Diphosphate + Xanthosine 5-phosphate <-> 5-Phospho-alpha-D-ribose 1-diphosphate + Xanthine in the cytosol. Xanthine phosphoribosyltransferase, reversible (EC 2.4.2.22, 2.4.2.8), encoded by A15C_RS20550 or A15C_RS11845 or WP_001291991.1.
- Water + Nicotinamide adenine dinucleotide + Xanthine -> proton + Nicotinamide adenine dinucleotide - reduced + Urate in the cytosol. Xanthine:NAD+ Oxidoreductase (EC 1.17.1.4), encoded by A15C_RS18850 and A15C_RS18845 and A15C_RS18840.
- Guanosine + hydrogenphosphate <-> Guanine + alpha-D-Ribose 1-phosphate in the cytosol. Purine-Nucleoside Phosphorylase (Guanosine) (EC 2.4.2.1, 2.4.2.15), encoded by A15C_RS21275 or A15C_RS00810 or (WP_000224879.1 or WP_000283878.1).
- Nebularine + hydrogenphosphate <-> Purine + alpha-D-Ribose 1-phosphate in the cytosol. Purine nucleoside:orthophosphate ribosyltransferase, encoded by WP_000224879.1 or WP_000283878.1.
- Adenosine + Water -> Adenine + D-ribose in the cytosol. adenosine hydrolase (EC 3.2.2.8), encoded by A15C_RS01940 or A15C_RS21045 or A15C_RS21040.
- Allantoin + Water -> allantoate + proton in the cytosol. allantoinase (EC 3.5.2.5), encoded by A15C_RS10785.
- Water + IMP -> Inosine + hydrogenphosphate in the cytosol. 5-Nucleotidase (IMP) (EC 3.1.3.5, 3.1.3.99), encoded by A15C_RS12840 or A15C_RS10915 or A15C_RS12845 or A15C_RS12830.
- Nicotinamide adenine dinucleotide + (-)-Ureidoglycolate -> proton + Nicotinamide adenine dinucleotide - reduced + Oxalureate in the cytosol. ureidoglycolate dehydrogenase (EC 1.1.1.154), encoded by (WP_000703882.1 or WP_000214542.1 or A15C_RS10760) or (WP_000703882.1 or WP_000214542.1 or A15C_RS10760).
- Nicotinamide adenine dinucleotide phosphate + (-)-Ureidoglycolate <-> proton + Nicotinamide adenine dinucleotide phosphate - reduced + Oxalureate in the cytosol. (S)-urdglyc[c]:nad[c]P+ oxidoreductase (EC 1.1.1.154), encoded by (A15C_RS10760 or WP_000214542.1 or WP_000703882.1) or (A15C_RS10760 or WP_000214542.1 or WP_000703882.1).

Genes: A15C_RS10735, A15C_RS10740, WP_000126520.1, A15C_RS07995, A15C_RS04940, WP_000567511.1, A15C_RS01940, A15C_RS21045, A15C_RS21040, A15C_RS10785, WP_000012245.1, A15C_RS18765, A15C_RS12840, A15C_RS10915, A15C_RS12845, A15C_RS12830, WP_000224879.1, WP_000283878.1, A15C_RS21275, A15C_RS00810, WP_000703882.1, WP_000214542.1, A15C_RS10760, A15C_RS20550, A15C_RS11845, WP_001291991.1, A15C_RS18850, A15C_RS18845, A15C_RS18840